Tryptophan metabolism - Tenericutes bacterium MO-XQ
KEGG pathway tbm00380
Organism: Tenericutes bacterium MO-XQ (Prokaryotes > Bacteria > Mycoplasmatota > unclassified Tenericutes)
Genes are placed on KEGG's reference pathway by orthology. The organism may not use every step.
Class: Metabolism > Amino acid metabolism

Reactions
L-Formylkynurenine => L-Kynurenine. L-Formylkynurenine + H2O <=> Formate + L-Kynurenine (R01959, EC 3.5.1.9). Catalysed by arylformamidase: BK010_03755.
L-Tryptophan => Indole. L-Tryptophan + H2O <=> Indole + Pyruvate + Ammonia (R00673, EC 4.1.99.1). Catalysed by tryptophanase: BK010_09925.
Indole-3-acetaldehyde => Indole-3-acetate. Indole-3-acetaldehyde + NAD+ + H2O <=> Indole-3-acetate + NADH + H+ (R02678, EC 1.2.1.3). Catalysed by aldehyde dehydrogenase (NAD+): BK010_09995.
(Indol-3-yl)acetamide => Indole-3-acetate. (Indol-3-yl)acetamide + H2O <=> Indole-3-acetate + Ammonia (R03096, EC 3.5.1.4). Catalysed by amidase: BK010_05980.
Formylanthranilate => Anthranilate. Formylanthranilate + H2O <=> Formate + Anthranilate (R00988, EC 3.5.1.9). Catalysed by arylformamidase: BK010_03755.
2-Oxoadipate => Glutaryl-CoA. 2-Oxoadipate + CoA + NAD+ <=> Glutaryl-CoA + CO2 + NADH + H+ (R01933, EC 1.2.1.-). Catalysed by dihydrolipoyl dehydrogenase: BK010_09825.
Acetoacetyl-CoA => Acetyl-CoA. 2 Acetyl-CoA <=> CoA + Acetoacetyl-CoA (R00238, EC 2.3.1.9). Catalysed by acetyl-CoA C-acetyltransferase: BK010_05275, BK010_09800.
5-Hydroxy-N-formylkynurenine => 5-Hydroxykynurenine. 5-Hydroxy-N-formylkynurenine + H2O <=> 5-Hydroxykynurenine + Formate (R04911, EC 3.5.1.9). Catalysed by arylformamidase: BK010_03755.
5-Hydroxyindoleacetaldehyde => 5-Hydroxyindoleacetate. 5-Hydroxyindoleacetaldehyde + NAD+ + H2O <=> 5-Hydroxyindoleacetate + H+ + NADH (R04903, EC 1.2.1.3). Catalysed by aldehyde dehydrogenase (NAD+): BK010_09995.
